Escherichia coli str. K-12 substr. MG1655 (CorbanSwain/20.420-PS7), a genome-scale metabolic model of Escherichia coli: subsystems with one or two reactions
The model file names no subsystems; reactions are grouped by the subsystem or pathway that their identifiers have in BiGG, VMH, KEGG or MetaCyc, so a group may be only a fragment of its pathway.

- AMP + ATP ⇌ 2 ADP in the cytosol. Adenylate kinase (EC 2.7.4.3), encoded by adk [b0474].
Subsystem: Nucleotide Salvage Pathway

- ATP + H2O → ADP + H+ + Phosphate in the cytosol. ATP maintenance requirement (EC 3.6.1.15, 3.6.1.3, 3.6.1.5), no gene assigned.
- 1.496 3-Phospho-D-glycerate + 3.7478 Acetyl-CoA + 59.81 ATP + 0.361 D-Erythrose 4-phosphate + 0.0709 D-Fructose 6-phosphate + 0.129 Glyceraldehyde 3-phosphate + 0.205 D-Glucose 6-phosphate + 0.2557 L-Glutamine + 4.9414 L-Glutamate + 59.81 H2O + 3.547 Nicotinamide adenine dinucleotide + 13.0279 Nicotinamide adenine dinucleotide phosphate - reduced + 1.7867 Oxaloacetate + 0.5191 Phosphoenolpyruvate + 2.8328 Pyruvate + 0.8977 Alpha-D-Ribose 5-phosphate → 59.81 ADP + 4.1182 2-Oxoglutarate + 3.7478 Coenzyme A + 59.81 H+ + 3.547 Nicotinamide adenine dinucleotide - reduced + 13.0279 Nicotinamide adenine dinucleotide phosphate + 59.81 Phosphate in the cytosol. Biomass Objective Function with GAM, no gene assigned.
Subsystem: Biomass and maintenance functions